One subsystem of SRR22360839_bin.3 (ParkinsonLab/Chicken_microbiome), a genome-scale metabolic model of an organism or community that the file does not name: 3 reactions and 1 gene.

- H+ + NADPH + trdox => NADP + trdrd in the cytosol. NADPH:oxidized-thioredoxin oxidoreductase (EC 1.8.1.9, 1.6.4.5), encoded by k141_76995_969_58.
- NADPH + S-Glutathionyl-L-cysteine => NADP + L-Cysteine + GSH in the cytosol. L-cysteine,glutathione:NADP+ oxidoreductase (disulfide-forming) (EC 1.8.1.9, 1.6.4.5), encoded by k141_76995_969_58.
- 2 H+ + 2 NADPH + Methylselenic acid => 2 H2O + 2 NADP + Methaneselenol in the cytosol. methaneselenol:NADP+ oxidoreductase (EC 1.8.1.9, 1.6.4.5), encoded by k141_76995_969_58.

Subsystem: thioredoxin pathway